Tyrosine metabolism in Bifidobacterium longum NCC2705
Subsystem of AGORA2 Bifidobacterium longum NCC2705, a genome-scale metabolic model of Bifidobacterium longum NCC2705, version 2.01. It holds 3 reactions and 7 genes.

1. Arogenate dehydrogenase (NAD+) (L_AROND), EC 1.3.1.43
   L-Arogenate + NAD+ <=> CO2 + NADH + L-tyrosine  (cytosol)
   Genes: 206672.9.242_22.peg

2. Arogenate dehydrogenase (NADP+) (L_ARONR), EC 1.3.1.78
   L-Arogenate + NADP+ <=> CO2 + NADPH + L-tyrosine  (cytosol)
   Genes: 206672.9.peg.242

3. Tyrosine Transaminase (TYRTA), EC 2.6.1.1, 2.6.1.5, 2.6.1.57, 2.6.1.9
   2-Oxoglutarate + L-tyrosine <=> 3-(4-hydroxyphenyl)pyruvate + L-glutamate  (cytosol)
   Genes: 206672.9.1361_21.peg or 206672.9.145_20.peg or 206672.9.1573_21.peg or 206672.9.1797_21.peg or 206672.9.484_16_21.peg or 206672.9.484_16_21.peg